Cardiolipin Biosynthesis CL(18:1(9Z)/16:1(9Z)/16:1(9Z)/18:2(9Z,11Z)) (SMP0214253)

Organism: Homo sapiens
Category: Metabolic

Summary
Cardiolipin (CL) is an important component of the inner mitochondrial membrane where it constitutes about 20% of the total lipid composition. It is essential for the optimal function of numerous enzymes that are involved in mitochondrial energy metabolism (Wikipedia). Cardiolipin biosynthesis occurs mainly in the mitochondria, but there also exists an alternative synthesis route for CDP-diacylglycerol that takes place in the endoplasmic reticulum. This second route may supplement this pathway. All membrane-localized enzymes are coloured dark green in the image. First, dihydroxyacetone phosphate (or glycerone phosphate) from glycolysis is used by the cytosolic enzyme glycerol-3-phosphate dehydrogenase [NAD(+)] to synthesize sn-glycerol 3-phosphate. Second, the mitochondrial outer membrane enzyme glycerol-3-phosphate acyltransferase esterifies an acyl-group to the sn-1 position of sn-glycerol 3-phosphate to form 1-acyl-sn-glycerol 3-phosphate (lysophosphatidic acid or LPA). Third, the enzyme 1-acyl-sn-glycerol-3-phosphate acyltransferase converts LPA into phosphatidic acid (PA or 1,2-diacyl-sn-glycerol 3-phosphate) by esterifying an acyl-group to the sn-2 position of the glycerol backbone. PA is then transferred to the inner mitochondrial membrane to continue cardiolipin synthesis. Fourth, magnesium-dependent phosphatidate cytidylyltransferase catalyzes the conversion of PA into CDP-diacylglycerol. Fifth, CDP-diacylglycerol--glycerol-3-phosphate 3-phosphatidyltransferase synthesizes phosphatidylglycerophosphate (PGP). Sixth, phosphatidylglycerophosphatase and protein-tyrosine phosphatase dephosphorylates PGP to form phosphatidylglycerol (PG). Last, cardiolipin synthase catalyzes the synthesis of cardiolipin by transferring a phosphatidyl group from a second CDP-diacylglycerol to PG. It requires a divalent metal cation cofactor.

References
PMID 16678169, PMID 21173190, PMID 22409430, PMID 18238778, PMID 24549054, PMID 7772607, PMID 14702039, PMID 17974005